Lipids in an organism or community that the file does not name
Subsystem of SRR9274703.asm1 (Gibbons-Lab/2021_microbiome_course_data), a genome-scale metabolic model of an organism or community that the file does not name. It holds 4 reactions and 6 genes.
The model file names no subsystems; reactions are grouped by the subsystem or pathway that their identifiers have in BiGG, VMH, KEGG or MetaCyc, so a group may be only a fragment of its pathway.

reaction | equation | compartment | EC | gene rule | PMID
ACOAD4_1: Acyl CoA dehydrogenase  decanoyl CoA | Decanoyl CoA + NAD+ <-> Trans-Dec-2-enoyl-CoA + H+ + NADH | cytosol | 1.3.99.3 | k141_36_30 | -
ACOAD5_1: Acyl CoA dehydrogenase  dodecanoyl CoA | Dodecanoyl CoA n C120CoA + NAD+ <-> H+ + NADH + Trans Dodec 2 enoyl CoA | cytosol | - | k141_36_30 | -
ACOAD7: Acyl-CoA dehydrogenase (hexadecanoyl-CoA) | NAD+ + Palmitoyl-CoA (n-C16:0CoA) <-> H+ + Trans-Hexadec-2-enoyl-CoA + NADH | cytosol | - | k141_36_30 | -
KAS2: B-ketoacyl synthetase (n-C14:0) | Acetyl-CoA + 17 H+ + 6 Malonyl CoA + 12 NADPH -> 6 CO2 + 7 CoA + 5 H2O + 12 NADP+ + Tetradecanoate (n-C14:0) | cytosol | 2.3.1.41 | (k141_109_22 and k141_22_34 and k141_27_2 and k141_42_108) or (k141_109_22 and k141_22_34 and k141_27_2 and k141_42_108 and k141_68_54) | -

Genes: k141_36_30, k141_109_22, k141_22_34, k141_27_2, k141_42_108, k141_68_54